One subsystem of Genome-scale model of Yarrowia lipolytica W29 (yhong075-sketch/iyali26_gem), a genome-scale metabolic model of Yarrowia lipolytica: 8 reactions and 1 gene.

1. H2O transport, cytoplasm-Golgi membrane
   H2O [cytoplasm] ⇌ H2O [Golgi membrane]

2. phosphate transport, cytoplasm-Golgi membrane
   phosphate [cytoplasm] ⇌ phosphate [Golgi membrane]

3. H+ transport, cytoplasm-Golgi membrane
   H+_p+1 [cytoplasm] ⇌ H+_p+1 [Golgi membrane]

4. carbon dioxide transport, cytoplasm-Golgi membrane
   CO2 [cytoplasm] ⇌ CO2 [Golgi membrane]

5. ATP transport, cytoplasm-Golgi membrane
   ATP [cytoplasm] ⇌ ATP [Golgi membrane]

6. ADP transport, cytoplasm-Golgi membrane
   ADP [cytoplasm] ⇌ ADP [Golgi membrane]

7. phosphatidyl-L-serine transport
   phosphatidyl-L-serine [cytoplasm] ⇌ phosphatidyl-L-serine [Golgi membrane]
   Genes: YALI1_E05004g

8. phosphatidylethanolamine transport
   phosphatidylethanolamine [cytoplasm] ⇌ phosphatidylethanolamine [Golgi membrane]
   Genes: YALI1_E05004g

Subsystem: Transport, Golgi membrane